One subsystem of Generated by homology with MetaCyc database (JunGeng/Microbiota-D3), a genome-scale metabolic model of Ruminococcus sp. 5: 10 reactions and 13 genes.

1. glucokinase;alpha-D-glucopyranose 6-kinase;ATP:D-glucose 6-phosphotransferase;hexokinase, EC 2.7.1.1, 2.7.1.2
   ATP + D-Glucose → ADP + D-glucose-6-phosphate + H+  (system)
   Genes: WP_008705887.1 or WP_008707079.1

2. phosphohexose isomerase;phosphoglucose isomerase;glucose-6-phosphate isomerase;Glucose-6-phosphate isomerase;glucose 6-phosphate isomerase, EC 5.3.1.9
   D-glucose-6-phosphate ⇌ beta-D-fructofuranose 6-phosphate  (system)
   Genes: WP_008705267.1

3. 6-phosphofructokinase;6-phosphofructose kinase, EC 2.7.1.11
   ATP + beta-D-fructofuranose 6-phosphate → ADP + beta-D-fructose 1,6-bisphosphate + H+  (system)
   Genes: WP_008706927.1 or WP_020993323.1

4. fructose-bisphosphate aldolase;fructose-1,6-bisphosphate aldolase;D-fructose-1,6-bisphosphate D-glyceraldehyde-3-phosphate-lyase (glycerone-phosphate-forming);fructose bisphosphate aldolase;D-fructose 1,6-bisphosphate aldolase, EC 4.1.2.13
   beta-D-fructose 1,6-bisphosphate ⇌ glycerone phosphate + D-glyceraldehyde 3-phosphate  (system)
   Genes: WP_008707962.1

5. triose phosphate isomerase;D-glyceraldehyde-3-phosphate aldose-ketose-isomerase;triosephosphate isomerase;triose-phosphate isomerase, EC 5.3.1.1
   D-glyceraldehyde 3-phosphate ⇌ glycerone phosphate  (system)
   Genes: WP_008704058.1 or WP_008704060.1

6. glyceraldehyde-3-phosphate dehydrogenase;NAD-dependent glyceraldehyde-3-phosphate dehydrogenase;NAD+-dependent glyceraldehyde-3-phosphate dehydrogenase;glyceraldehyde 3-phosphate dehydrogenase, EC 1.2.1.12
   D-glyceraldehyde 3-phosphate + NAD+ + phosphate ⇌ 3-phospho-D-glyceroyl-phosphate + NADH + H+  (system)
   Genes: WP_008704062.1

7. phosphoglycerate kinase;3-phosphoglycerate kinase, EC 2.7.2.3
   ATP + 3-phospho-D-glycerate ⇌ ADP + 3-phospho-D-glyceroyl-phosphate  (system)
   Genes: WP_008704060.1

8. 2,3-bisphosphoglycerate-independent phosphoglycerate mutase;2,3-bisphosphoglycerate-dependent phosphoglycerate mutase;cofactor-independent phosphoglycerate mutase, EC 5.4.2.12
   2-phospho-D-glycerate ⇌ 3-phospho-D-glycerate  (system)
   Genes: WP_008704048.1

9. enolase;phosphoglycerate enolase;phosphopyruvate hydratase, EC 4.2.1.11
   2-phospho-D-glycerate ⇌ phosphoenolpyruvate + H2O  (system)
   Genes: WP_008708204.1 or WP_044952547.1

10. pyruvate kinase, EC 2.7.1.40
   ADP + phosphoenolpyruvate + H+ → ATP + pyruvate  (system)
   Genes: WP_008706820.1

Subsystem: glycolysis III (from glucose)